A KEGG organism pathway
Organism: Microbacterium sp. che218 (Prokaryotes > Bacteria > Actinomycetota > Microbacterium)
Derived from the reference map by orthology, which does not show that the pathway is active here.
Only part of this genome's gene assignments is listed here.

Reaction sequence 1:
Step 1: beta-D-Glucose 6-phosphate => D-Glucono-1,5-lactone 6-phosphate. beta-D-Glucose 6-phosphate + NADP+ <=> D-Glucono-1,5-lactone 6-phosphate + NADPH + H+ (R02736, EC 1.1.1.363, 1.1.1.49). Catalysed by glucose-6-phosphate 1-dehydrogenase: zwf_1 (CHE218_07320), zwf_2 (CHE218_23060). Alternatively: beta-D-Glucose 6-phosphate + NAD+ <=> D-Glucono-1,5-lactone 6-phosphate + NADH + H+ (R10907, EC 1.1.1.363). Catalysed by glucose-6-phosphate 1-dehydrogenase: zwf_1, zwf_2.
Step 2: D-Glucono-1,5-lactone 6-phosphate => 6-Phospho-D-gluconate. D-Glucono-1,5-lactone 6-phosphate + H2O <=> 6-Phospho-D-gluconate (R02035, EC 3.1.1.31). Catalysed by 6-phosphogluconolactonase: pgl (CHE218_07340).
Step 3: 6-Phospho-D-gluconate => D-Ribulose 5-phosphate. 6-Phospho-D-gluconate + NADP+ <=> D-Ribulose 5-phosphate + CO2 + NADPH + H+ (R01528, EC 1.1.1.44). Catalysed by 6-phosphogluconate dehydrogenase: gnd (CHE218_29730), gndA (CHE218_33710). Alternatively: 6-Phospho-D-gluconate + NAD+ <=> D-Ribulose 5-phosphate + CO2 + NADH + H+ (R10221, EC 1.1.1.343). Catalysed by 6-phosphogluconate dehydrogenase: gnd, gndA.

Reaction sequence 2:
Step 1: D-Fructose 6-phosphate + D-Glyceraldehyde 3-phosphate <=> D-Erythrose 4-phosphate + D-Xylulose 5-phosphate (R01067, EC 2.2.1.1). Catalysed by transketolase: tkt (CHE218_07290).
Step 2: D-Erythrose 4-phosphate + D-Fructose 6-phosphate <=> Sedoheptulose 7-phosphate + D-Glyceraldehyde 3-phosphate. Sedoheptulose 7-phosphate + D-Glyceraldehyde 3-phosphate <=> D-Erythrose 4-phosphate + D-Fructose 6-phosphate (R08575, EC 2.2.1.2). Catalysed by transaldolase: tal (CHE218_07300).
Step 3: Sedoheptulose 7-phosphate + D-Glyceraldehyde 3-phosphate <=> D-Ribose 5-phosphate + D-Xylulose 5-phosphate (R01641, EC 2.2.1.1). Catalysed by transketolase: tkt.
Step 4: D-Xylulose 5-phosphate <=> D-Ribulose 5-phosphate. D-Ribulose 5-phosphate <=> D-Xylulose 5-phosphate (R01529, EC 5.1.3.1). Catalysed by ribulose-phosphate 3-epimerase: rpe (CHE218_06120).
Step 5: D-Ribulose 5-phosphate <=> D-Ribose 5-phosphate. D-Ribose 5-phosphate <=> D-Ribulose 5-phosphate (R01056, EC 5.3.1.6). Catalysed by ribose 5-phosphate isomerase B: CHE218_03520.

Further reactions:
* D-arabino-Hex-3-ulose 6-phosphate <=> D-Fructose 6-phosphate (R05339, EC 5.3.1.27). Catalysed by 6-phospho-3-hexuloisomerase: hxlB (CHE218_13610).
* D-Fructose 1,6-bisphosphate => D-Fructose 6-phosphate. D-Fructose 1,6-bisphosphate + H2O <=> D-Fructose 6-phosphate + Orthophosphate (R00762, EC 3.1.3.11). Catalysed by fructose-1,6-bisphosphatase II: glpX (CHE218_00390).
* D-Glucono-1,5-lactone => D-Gluconic acid. D-Glucono-1,5-lactone + H2O <=> D-Gluconic acid (R01519, EC 3.1.1.17). Catalysed by gluconolactonase: CHE218_20400.
* alpha-D-Ribose 1-phosphate <=> D-Ribose 5-phosphate (R01057, EC 5.4.2.2). Catalysed by phosphoglucomutase: pgm (CHE218_25620).
* 2-Deoxy-D-ribose 5-phosphate <=> D-Glyceraldehyde 3-phosphate. 2-Deoxy-D-ribose 5-phosphate <=> D-Glyceraldehyde 3-phosphate + Acetaldehyde (R01066, EC 4.1.2.4). Catalysed by deoxyribose-phosphate aldolase: deoC (CHE218_30990).

This pathway is Pentose phosphate pathway - Microbacterium sp. che218.
KEGG pathway micm00030
Class: Metabolism > Carbohydrate metabolism

Modules complete in this genome:
* Formaldehyde assimilation, ribulose monophosphate pathway (M00345)
* Pentose phosphate pathway, oxidative phase, glucose-6P => ribulose-5P (M00006)
* Pentose phosphate pathway, non-oxidative phase, fructose-6P => ribose-5P (M00007)
